Brevundimonas-naejangsanensis (paromita98/RECONSTRUCTION-OF-GENOME-SCALE-METABOLIC-MODEL): lactate biosynthesis (archaea)
Organism: Brevundimonas naejangsanensis
3 reactions and 4 genes.

- H2O + NAD + 2-Oxopropanal => 2 H+ + Pyruvate + NADH in the cytosol. Pyruvaldehyde:NAD+ oxidoreductase (EC 1.2.1.22), encoded by NZ_CP032707_1_1326563_1327969 or NZ_CP032707_1_1634273_1632831 or NZ_CP032707_1_2027295_2025856.
- L-Fuculose1-phosphate <=> Glycerone-phosphate + L-Lactaldehyde in the cytosol. L-Fuculose-1-phosphate lactaldehyde-lyase (EC 4.1.2.17), encoded by NZ_CP032707_1_2178258_2179001.
- H2O + NAD + L-Lactaldehyde => 2 H+ + NADH + L-Lactate in the cytosol. (S)-lactaldehyde:NAD+ oxidoreductase (EC 1.2.1.21), encoded by NZ_CP032707_1_1326563_1327969 or NZ_CP032707_1_1634273_1632831 or NZ_CP032707_1_2027295_2025856.